Methionine Metabolism in an organism or community that the file does not name
Subsystem of SRR9275132.asm1 (Gibbons-Lab/2021_microbiome_course_data), a genome-scale metabolic model of an organism or community that the file does not name. It holds 28 reactions and 28 genes.
The model file names no subsystems; reactions are grouped by the subsystem or pathway that their identifiers have in BiGG, VMH, KEGG or MetaCyc, so a group may be only a fragment of its pathway.

1. Acireductone dioxygenase (ARD_1), EC 1.13.11.54
   1,2-Dihydroxy-5-(methylthio)pent-1-en-3-one + O2 → 4-Methylthio-2-oxobutanoate + Formate + H+  (cytosol)

2. Methionine transaminase (ARAT), EC 2.6.1.5, 2.6.1.57
   4-Methylthio-2-oxobutanoate + L-Glutamate ⇌ 2-Oxoglutarate + H+ + L-Methionine  (cytosol)
   Genes: k141_1031_5 or k141_919_21

3. Methionine adenosyltransferase (METAT), EC 2.5.1.6
   ATP + H2O + L-Methionine → S-Adenosyl-L-methionine + Phosphate + Diphosphate  (cytosol)
   Genes: k141_238_5 or k141_638_7

4. Cytosine 5 methyltransferase (CYTOM), EC 2.1.1.37
   S-Adenosyl-L-methionine + Cytosine ⇌ 5-Methylcytosine + S-Adenosyl-L-homocysteine + H+  (cytosol)
   Genes: k141_765_2 or k141_765_3

5. S-adenosylhomocysteine nucleosidase (AHCYSNS), EC 3.2.2.9
   S-Adenosyl-L-homocysteine + H2O → Adenine + S-Ribosyl-L-homocysteine  (cytosol)
   Genes: k141_386_86 or k141_518_54 or k141_634_1

6. S-ribosylhomocysteine cleavage enzyme (RHCCE), EC 4.4.1.21
   S-Ribosyl-L-homocysteine → 4,5-dihydroxy-2,3-pentanedione + L-Homocysteine  (cytosol)
   Genes: k141_386_87

7. 4,5-dihydroxy-2,3-pentanedione cyclization (spontaneous) (DHPTDCs)
   4,5-dihydroxy-2,3-pentanedione → H2O + 4-hydroxy-5-methyl-3(2H)-furanone  (cytosol)
   Genes: none (spontaneous)

8. Adenosylhomocysteinase (AHCi), EC 3.3.1.1
   S-Adenosyl-L-homocysteine + H2O ⇌ Adenosine + L-Homocysteine  (cytosol)
   Genes: k141_386_86

9. Cystathionine beta synthase (CYSTS), EC 4.2.1.22
   L-Homocysteine + L-Serine → L-Cystathionine + H2O  (cytosol)
   Genes: k141_135_39 or k141_48_3

10. Cystathionine g lyase (CYSTGL), EC 4.4.1.1
   L-Cystathionine + H2O → 2-Oxobutanoate + L-Cysteine + Ammonium  (cytosol)
   Genes: k141_55_2 or k141_646_12 or k141_680_94

11. Metb1 (rev) (METB1), EC 2.5.1.48
   O Acetyl L homoserine + L-Cysteine ⇌ Acetate + L-Cystathionine + H+  (cytosol)
   Genes: k141_55_2 or k141_680_94

12. HCYSS2
   Acetate + H+ + L-Homocysteine + Sulfite + Oxidized thioredoxin → O Acetyl L homoserine + Reduced thioredoxin + Thiosulfate  (cytosol)
   Genes: k141_680_94

13. O acetylhomoserine  thiol  lyase (AHSERL), EC 2.5.1.49
   O Acetyl L homoserine + Methanethiol → Acetate + H+ + L-Methionine  (cytosol)
   Genes: k141_680_94 or (k141_48_3 and k141_646_12)

14. Methionine g lyase (METGL), EC 4.4.1.11
   H2O + L-Methionine → 2-Oxobutanoate + Methanethiol + Ammonium  (cytosol)
   Genes: k141_55_2 or k141_680_94

15. Methionine oxidation (spontaneous) (METOX1s)
   Hydrogen peroxide + L-Methionine → H2O + L-Methionine Sulfoxide  (cytosol)
   Genes: none (spontaneous)

16. L-methionine-S-oxide reductase (METSOXR1), EC 1.8.4.13, 1.8.4.14
   L-Methionine Sulfoxide + Reduced thioredoxin → H2O + L-Methionine + Oxidized thioredoxin  (cytosol)
   Genes: k141_148_89 or k141_554_27 or k141_626_2 or k141_847_212 or (k141_148_89 and k141_486_2) or (k141_148_89 and k141_626_2) or (k141_148_89 and k141_980_23) or (k141_486_2 and k141_847_212) or (k141_554_27 and k141_980_23) or (k141_626_2 and k141_847_212) or (k141_847_212 and k141_980_23)

17. MS_1
   L-Homocysteine + 5 Methyltetrahydropteroyltri L glutamate C25H36N8O12 ⇌ Tetrahydropteroyltri L glutamate C24H34N8O12 + L-Methionine  (cytosol)
   Genes: k141_230_4

18. O acetylhomoserine  thiol  lyase (AHSERL2), EC 2.5.1.49
   O Acetyl L homoserine + Hydrogen sulfide → Acetate + H+ + L-Homocysteine  (cytosol)
   Genes: k141_646_12 or k141_680_94

19. Homocysteine S-methyltransferase (HCYSMT), EC 2.1.1.10
   S-Adenosyl-L-methionine + L-Homocysteine → S-Adenosyl-L-homocysteine + H+ + L-Methionine  (cytosol)
   Genes: k141_518_59 or k141_879_68

20. Methionine synthase (METS), EC 2.1.1.13
   5-Methyltetrahydrofolate + L-Homocysteine → H+ + L-Methionine + 5,6,7,8-Tetrahydrofolate  (cytosol)
   Genes: k141_6_44 or k141_879_68

21. O succinylhomoserine lyase  H2S (SHSL2), EC 2.5.1.-, 2.5.1.48
   Hydrogen sulfide + O-Succinyl-L-homoserine ⇌ L-Homocysteine + Succinate + H+  (cytosol)
   Genes: k141_680_94

22. O-succinylhomoserine lyase (H2S) (SHSL2r), EC 2.5.1.-, 2.5.1.48
   Hydrogen sulfide + O-Succinyl-L-homoserine ⇌ H+ + L-Homocysteine + Succinate  (cytosol)
   Genes: k141_55_2 or k141_680_94

23. L-methionine-R-sulfoxide reductase (METSOXR2), EC 1.8.4.14
   L-methionine-R-sulfoxide + Reduced thioredoxin → H2O + L-Methionine + Oxidized thioredoxin  (cytosol)
   Genes: k141_148_89 or k141_554_27 or k141_847_212 or (k141_148_89 and k141_980_23) or (k141_554_27 and k141_980_23) or (k141_847_212 and k141_980_23)

24. Cystathionine b-lyase (CYSTL), EC 4.4.1.8
   L-Cystathionine + H2O → L-Homocysteine + Ammonium + Pyruvate  (cytosol)
   Genes: k141_284_139 or k141_284_27 or k141_55_2 or k141_646_12 or k141_680_94

25. O-succinylhomoserine lyase (L-cysteine) (SHSL1), EC 2.5.1.48
   L-Cysteine + O-Succinyl-L-homoserine → L-Cystathionine + H+ + Succinate  (cytosol)
   Genes: k141_55_2 or k141_646_12 or k141_680_94

26. Homoserine O trans acetylase (HSERTA), EC 2.3.1.31
   Acetyl-CoA + L-Homoserine → O Acetyl L homoserine + CoA  (cytosol)
   Genes: k141_284_52 or k141_680_94

27. Homoserine O-succinyltransferase (HSST), EC 2.3.1.46
   L-Homoserine + Succinyl-CoA → CoA + O-Succinyl-L-homoserine  (cytosol)
   Genes: k141_284_52

28. O succinylhomoserine lyase  elimination   reversible (SHSL4r), EC 2.5.1.48, 4.2.99.9
   H2O + O-Succinyl-L-homoserine → 2-Oxobutanoate + H+ + Ammonium + Succinate  (cytosol)
   Genes: k141_55_2 or k141_680_94